Glycerophospholipid metabolism in an organism or community that the file does not name
Subsystem of unknown_taxon_SEED_model (freiburgermsu/CommScores), a genome-scale metabolic model of an organism or community that the file does not name. It holds 6 reactions and 14 genes.
The model file names no subsystems; reactions are grouped by the subsystem or pathway that their identifiers have in BiGG, VMH, KEGG or MetaCyc, so a group may be only a fragment of its pathway.

reaction | equation | compartment | EC | gene rule | PMID
sn-Glycero-3-phosphocholine glycerophosphohydrolase | H2O + Glycerophosphocholine -> H+ + Glycerol-3-phosphate + Choline | cytosol | 3.1.4.2, 3.1.4.46 | RP1_S2_assembly.RAST.CDS.1965 or RP1_S2_assembly.RAST.CDS.1965_mRNA | -
sn-Glycerol-3-phosphate:NADP+ 2-oxidoreductase | NADP + Glycerol-3-phosphate <-> NADPH + H+ + Glycerone-phosphate | cytosol | 1.1.1.94 | RP1_S2_assembly.RAST.CDS.2148 or RP1_S2_assembly.RAST.CDS.2148_mRNA | -
sn-Glycerol-3-phosphate:NAD+ 2-oxidoreductase | NAD + Glycerol-3-phosphate <-> NADH + H+ + Glycerone-phosphate | cytosol | 1.1.1.8, 1.1.1.94 | RP1_S2_assembly.RAST.CDS.2148 or RP1_S2_assembly.RAST.CDS.2148_mRNA | -
sn-Glycerol-3-phosphate:(acceptor) 2-oxidoreductase | FAD + H+ + Glycerol-3-phosphate <-> Glycerone-phosphate + FADH2 | cytosol | 1.1.5.3, 1.1.99.5 | (RP1_S2_assembly.RAST.CDS.1313 or RP1_S2_assembly.RAST.CDS.1313_mRNA) or (RP1_S2_assembly.RAST.CDS.1949 or RP1_S2_assembly.RAST.CDS.1949_mRNA) or (RP1_S2_assembly.RAST.CDS.1314 or RP1_S2_assembly.RAST.CDS.1314_mRNA) | -
sn-Glycero-3-phosphoethanolamine glycerophosphohydrolase | H2O + Glycerophosphoethanolamine -> H+ + Glycerol-3-phosphate + Aminoethanol | cytosol | 3.1.4.2, 3.1.4.46 | RP1_S2_assembly.RAST.CDS.1965 or RP1_S2_assembly.RAST.CDS.1965_mRNA | -
ethanolamine ammonia lyase acetaldehyde forming | Aminoethanol -> NH3 + Acetaldehyde | cytosol | 4.3.1.7 | (RP1_S2_assembly.RAST.CDS.3999 or RP1_S2_assembly.RAST.CDS.3999_mRNA) and (RP1_S2_assembly.RAST.CDS.3998 or RP1_S2_assembly.RAST.CDS.3998_mRNA) | -